Arginine and Proline Metabolism in an organism or community that the file does not name
Subsystem of iLF82_1304 (pascalaldo/bigg_models_data), a genome-scale metabolic model of an organism or community that the file does not name. It holds 41 reactions and 39 genes.

reaction | equation | compartment | EC | gene rule | PMID
ACODA: acetylornithine deacetylase | N2-Acetyl-L-ornithine + H2O -> Acetate + Ornithine | cytosol | 3.5.1.14, 3.5.1.16 | LF82_0120 | -
OCBT: ornithine carbamoyltransferase | Carbamoyl phosphate + Ornithine <-> Phosphate + H+ + L-Citrulline | cytosol | 2.1.3.3 | LF82_0123 | -
ARGSS: argininosuccinate synthase | L-Aspartate + L-Citrulline + ATP -> AMP + Diphosphate + H+ + N(omega)-(L-Arginino)succinate | cytosol | 6.3.4.5 | LF82_0121 | -
ARGSL: argininosuccinate lyase | N(omega)-(L-Arginino)succinate <-> Fumarate + L-Arginine | cytosol | 4.3.2.1 | LF82_0122 | -
ARGDC: arginine decarboxylase | L-Arginine + H+ -> CO2 + Agmatine | cytosol | 4.1.1.19 | LF82_0037 | -
AGMT: agmatinase | H2O + Agmatine -> Putrescine + Urea | cytosol | 3.5.3.11 | LF82_2158 | -
PTRCTA: Putrescine Transaminase | Putrescine + 2-Oxoglutarate -> 4-Aminobutanal + L-Glutamate | cytosol | 2.6.1.29, 2.6.1.82 | LF82_3225 | -
ABUTD: Aminobutyraldehyde dehydrogenase | H2O + Nicotinamide adenine dinucleotide + 4-Aminobutanal -> 2 H+ + 4-Aminobutanoate + Nicotinamide adenine dinucleotide - reduced | cytosol | 1.2.1.-, 1.2.1.19, 1.2.1.3 | LF82_2806 | -
ABTA: 4-aminobutyrate transaminase | 4-Aminobutanoate + 2-Oxoglutarate -> Succinic semialdehyde + L-Glutamate | cytosol | 2.6.1.19 | LF82_0784 | -
ACGS: N-acetylglutamate synthase | Acetyl-CoA + L-Glutamate -> H+ + Coenzyme A + N-Acetyl-L-glutamate | cytosol | 2.3.1.1 | LF82_0116 | -
ACGK: acetylglutamate kinase | ATP + N-Acetyl-L-glutamate -> N-Acetyl-L-glutamyl 5-phosphate + ADP | cytosol | 2.7.2.8 | LF82_0117 | -
AGPR: N-acetyl-g-glutamyl-phosphate reductase | Phosphate + N-Acetyl-L-glutamate 5-semialdehyde + Nicotinamide adenine dinucleotide phosphate <-> N-Acetyl-L-glutamyl 5-phosphate + Nicotinamide adenine dinucleotide phosphate - reduced + H+ | cytosol | 1.2.1.38 | LF82_0118 | -
ACOTA: acetylornithine transaminase | N2-Acetyl-L-ornithine + 2-Oxoglutarate <-> L-Glutamate + N-Acetyl-L-glutamate 5-semialdehyde | cytosol | 2.6.1.11 | LF82_0182 or LF82_0119 | -
NACODA: N-acetylornithine deacetylase | H2O + N-Acetyl-L-glutamate 5-semialdehyde -> L-Glutamate 5-semialdehyde + Acetate | cytosol | - | LF82_0120 | -
G5SADs: L-glutamate 5-semialdehyde dehydratase (spontaneous) | L-Glutamate 5-semialdehyde -> H2O + 1-Pyrroline-5-carboxylate + H+ | cytosol | - | none (spontaneous) | -
P5CD: 1-pyrroline-5-carboxylate dehydrogenase | 2 H2O + 1-Pyrroline-5-carboxylate + Nicotinamide adenine dinucleotide -> H+ + Nicotinamide adenine dinucleotide - reduced + L-Glutamate | cytosol | 1.2.1.88, 1.5.1.12 | LF82_1787 | -
GLU5K: glutamate 5-kinase | L-Glutamate + ATP -> ADP + L-Glutamate 5-phosphate | cytosol | 2.7.2.11 | LF82_1727 | -
G5SD: glutamate-5-semialdehyde dehydrogenase | Nicotinamide adenine dinucleotide phosphate - reduced + H+ + L-Glutamate 5-phosphate -> L-Glutamate 5-semialdehyde + Phosphate + Nicotinamide adenine dinucleotide phosphate | cytosol | 1.2.1.41 | LF82_1726 | -
UNK3: 2 keto 4 methylthiobutyrate transamination | 2-keto-4-methylthiobutyrate + L-Glutamate -> L-Methionine + 2-Oxoglutarate | cytosol | 2.6.1.5, 2.6.1.57 | LF82_2339 | -
SOTA: Succinylornithine transaminase | N2-Succinyl-L-ornithine + 2-Oxoglutarate -> L-Glutamate + N2-Succinyl-L-glutamate 5-semialdehyde | cytosol | 2.6.1.81 | LF82_0182 | -
SGSAD: Succinylglutamic semialdehyde dehydrogenase | H2O + Nicotinamide adenine dinucleotide + N2-Succinyl-L-glutamate 5-semialdehyde -> N2-Succinyl-L-glutamate + 2 H+ + Nicotinamide adenine dinucleotide - reduced | cytosol | 1.2.1.71 | LF82_0183 | -
SGDS: Succinylglutamate desuccinylase | H2O + N2-Succinyl-L-glutamate -> L-Glutamate + Succinate | cytosol | 3.5.1.96 | LF82_0184 | -
P5CR: pyrroline-5-carboxylate reductase | 1-Pyrroline-5-carboxylate + Nicotinamide adenine dinucleotide phosphate - reduced + 2 H+ -> Nicotinamide adenine dinucleotide phosphate + L-Proline | cytosol | 1.5.1.2 | LF82_1728 | -
PROD2: Proline dehydrogenase | Flavin adenine dinucleotide oxidized + L-Proline -> 1-Pyrroline-5-carboxylate + Flavin adenine dinucleotide reduced + H+ | cytosol | 1.5.-.-, 1.5.99.8 | LF82_1787 | -
GHBDHx: gamma-hydroxybutyrate dehydrogenase (NADH) | Succinic semialdehyde + H+ + Nicotinamide adenine dinucleotide - reduced <-> Nicotinamide adenine dinucleotide + gamma-hydroxybutyrate | cytosol | 1.1.1.61 | LF82_610 | -
SSALx: succinate-semialdehyde dehydrogenase (NAD) | H2O + Succinic semialdehyde + Nicotinamide adenine dinucleotide -> 2 H+ + Nicotinamide adenine dinucleotide - reduced + Succinate | cytosol | 1.2.1.16, 1.2.1.24 | LF82_3565 | -
SSALy: succinate-semialdehyde dehydrogenase (NADP) | H2O + Succinic semialdehyde + Nicotinamide adenine dinucleotide phosphate -> Nicotinamide adenine dinucleotide phosphate - reduced + 2 H+ + Succinate | cytosol | 1.2.1.16, 1.2.1.79 | LF82_0782 or LF82_3565 | -
SPMS: spermidine synthase | Putrescine + S-Adenosylmethioninamine -> Spermidine + H+ + 5-Methylthioadenosine | cytosol | 2.5.1.16 | LF82_2161 | -
MTAN: methylthioadenosine nucleosidase | 5-Methylthioadenosine + H2O -> Adenine + 5-Methylthio-D-ribose | cytosol | 3.2.2.16, 3.2.2.9 | LF82_1409 | -
GSPMDS: Glutathionylspermidine synthetase | Reduced glutathione + Spermidine + ATP -> Phosphate + H+ + ADP + Glutathionylspermidine | cytosol | 6.3.1.8, 6.3.1.9 | LF82_0937 | -
GSPMDA: Glutathionylspermidine amidase | H2O + Glutathionylspermidine -> Reduced glutathione + Spermidine | cytosol | 3.5.1.-, 3.5.1.78 | LF82_0937 | -
SPMDAT1: Spermidine acetyltransferase | Acetyl-CoA + Spermidine -> N1-Acetylspermidine + H+ + Coenzyme A | cytosol | 2.3.1.57 | LF82_2163 | -
SPMDAT2: Spermidine acetyltransferase (N8) | Acetyl-CoA + Spermidine -> N8-Acetylspermidine + H+ + Coenzyme A | cytosol | 2.3.1.57, 2.6.1.29 | LF82_2163 | -
AST: Arginine succinyltransferase | L-Arginine + Succinyl-CoA -> N2-Succinyl-L-arginine + Coenzyme A + H+ | cytosol | 2.3.1.109 | LF82_0180 | -
SADH: Succinylarginine dihydrolase | 2 H2O + 2 H+ + N2-Succinyl-L-arginine -> N2-Succinyl-L-ornithine + CO2 + 2 Ammonium | cytosol | 3.5.3.23 | LF82_0181 | -
ORNDC: Ornithine Decarboxylase | Ornithine + H+ -> CO2 + Putrescine | cytosol | 4.1.1.17 | LF82_2159 | -
ADMDC: adenosylmethionine decarboxylase | H+ + S-Adenosyl-L-methionine -> CO2 + S-Adenosylmethioninamine | cytosol | 4.1.1.50 | LF82_2160 | -
APCS: aminopropylcadaverine synthase | S-Adenosylmethioninamine + 1,5-Diaminopentane -> N-3-aminopropyl-1,5-diaminopentane + H+ + 5-Methylthioadenosine | cytosol | 2.5.1, 2.5.1.16 | LF82_2161 | -
AMPTASEPG: aminopeptidase (pro-gly) | H2O + L-Prolinylglycine -> Glycine + L-Proline | cytosol | - | LF82_1611 or LF82_1613 or LF82_1612 or LF82_1615 | -
ARGDCpp: arginine decarboxylase | L-Arginine + H+ -> Agmatine + CO2 | periplasm | 4.1.1.19 | LF82_2157 | -
CBPS: carbamoyl-phosphate synthase (glutamine-hydrolysing) | H2O + L-Glutamine + Bicarbonate + 2 ATP -> L-Glutamate + Carbamoyl phosphate + Phosphate + 2 H+ + 2 ADP | cytosol | 6.3.5.5 | LF82_0265 and LF82_0266 | -